YL45 (AGStecher/OMM12-Resource): lipid IVA biosynthesis (generic)
Organism: Turicimonas muris
6 reactions and 5 genes.

1. (R)-3-Hydroxytetradecanoly-[acyl-carrier-protein]:UDP-N-acetyl-glucosamine 3-O-(3-hydroxytetradecanoyl)transferase, EC 2.3.1.129
   UDP-N-acetylglucosamine + HMA → UDP-3-O-(beta-hydroxymyristoyl)-N-acetylglucosamine + ACP  (cytosol)
   Genes: QQQ97140_1

2. UDP-3-O-[(3R)-3-hydroxymyristoyl]-N-acetylglucosamine amidohydrolase, EC 3.5.1.108
   H2O + UDP-3-O-(beta-hydroxymyristoyl)-N-acetylglucosamine ⇌ Acetate + UDP-3-O-(beta-hydroxymyristoyl)-D-glucosamine  (cytosol)
   Genes: QQQ95905_1

3. (3R)-3-hydroxymyristoyl-[acyl-carrier protein]:UDP-3-O-[(3R)-3-hydroxymyristoyl]-alpha-D-glucosamine N-acetyltransferase, EC 2.3.1.191
   UDP-3-O-(beta-hydroxymyristoyl)-D-glucosamine + HMA → H+ + UDP-2,3-bis(3-hydroxytetradecanoyl)glucosamine + ACP  (cytosol)
   Genes: QQQ97142_1

4. UDP-2,3-bis[(3R)-3-hydroxymyristoyl]-alpha-D-glucosamine 2,3-bis[(3R)-3-hydroxymyristoyl]-beta-D-glucosaminyl 1-phosphate phosphohydrolase, EC 3.6.1.54
   H2O + UDP-2,3-bis(3-hydroxytetradecanoyl)glucosamine → 2 H+ + UMP + Lipid X  (cytosol)

5. UDP-2,3-bis(3-hydroxytetradecanoyl)glucosamine:2,3-bis-(3-hydroxytetradecanoyl)-alpha-D-glucosaminyl-1-phosphate 2,3-bis(3-hydroxytetradecanoyl)-glucosaminyltransferase, EC 2.4.1.182
   UDP-2,3-bis(3-hydroxytetradecanoyl)glucosamine + Lipid X ⇌ UDP + Lipid A disaccharide  (cytosol)
   Genes: QQQ97139_1

6. ATP:2,3,2',3'-tetrakis(3-hydroxytetradecanoyl)-D-glucosaminyl-beta-D-1,6-glucosaminyl-alpha-phosphate 4-O'-phosphotransferase, EC 2.7.1.130
   ATP + Lipid A disaccharide → H+ + ADP + Lipid IV(A)  (cytosol)
   Genes: QQQ98049_1

Genes: QQQ95905_1, QQQ97139_1, QQQ98049_1, QQQ97142_1, QQQ97140_1